ReconX (opencobra/cobratoolbox): Vitamin D3 (cholecalciferol) metabolism
Organism: an organism or community that the file does not name
13 reactions and 1 gene.

1. RE1303, EC 1.14.13.-
   dioxygen + H+ + NADPH + calciol -> H2O + calcidiol + NADP+  (cytosol)
   Genes: ''

2. RE1308, EC 1.14.13.-
   dioxygen + H+ + calcidiol + NADPH -> H2O + NADP+ + 23S,25-dihydroxyvitamin D3  (cytosol)
   Genes: ''

3. RE1309, EC 1.14.13.-
   dioxygen + H+ + NADH + 23S,25-dihydroxyvitamin D3 -> H2O + NAD+ + 23S,25,26-trihydroxyvitamin D3  (cytosol)
   Genes: ''

4. RE1310, EC 1.14.13.-
   dioxygen + 23S,25,26-trihydroxyvitamin D3 -> hydrogen peroxide + 25-hydroxyvitamin D3-26,23-lactol  (cytosol)
   Genes: ''

5. RE1311, EC 1.14.13.-
   dioxygen + 25-hydroxyvitamin D3-26,23-lactol -> hydrogen peroxide + 25-hydroxyvitamin D3-26,23-lactone  (cytosol)
   Genes: ''

6. RE2240, EC 1.14.-.-
   dioxygen + H+ + calcidiol + NADPH -> H2O + NADP+ + 24,25-Dihydroxyvitamin D3  (cytosol)
   Genes: ''

7. RE1309_Mitochondria, EC 1.14.13.-
   H+ + dioxygen + (24R)-24,25-dihydroxycalciol + NADH -> H2O + NAD+ + 23S,25,26-trihydroxyvitamin D3  (mitochondrion)
   Genes: ''

8. RE1310_Mitochondria, EC 1.14.13.-
   dioxygen + 23S,25,26-trihydroxyvitamin D3 -> hydrogen peroxide + 25-hydroxyvitamin D3-26,23-lactol  (mitochondrion)
   Genes: ''

9. RE1311_Mitochondria, EC 1.14.13.-
   dioxygen + 25-hydroxyvitamin D3-26,23-lactol -> hydrogen peroxide + 25-hydroxyvitamin D3-26,23-lactone  (mitochondrion)
   Genes: ''

10. RE2975, EC 1.14.13.-
   dioxygen + H+ + NADPH + 24-oxo-1alpha,25-dihydroxyvitamin D3 -> H2O + NADP+ + 24-oxo-1alpha,23,25-trihydroxyvitamin D3  (cytosol)
   Genes: ''

11. RE2975_Mitochondria, EC 1.14.13.-
   H+ + NADPH + dioxygen + 24-oxo-1alpha,25-dihydroxyvitamin D3 -> H2O + NADP+ + 24-oxo-1alpha,23,25-trihydroxyvitamin D3  (mitochondrion)
   Genes: ''

12. RE3144, EC 1.14.13.-
   dioxygen + H+ + NADPH + 24,25,26,27-tetranor-23-oxo-hydroxyvitamin D3 -> H2O + NADP+ + 1alpha-hydroxy-23-carboxy-24,25,26,27-tetranorvitamin D3  (cytosol)
   Genes: ''

13. RE3144_Mitochondria, EC 1.14.13.-
   H+ + NADPH + dioxygen + 24,25,26,27-tetranor-23-oxo-hydroxyvitamin D3 -> H2O + NADP+ + 1alpha-hydroxy-23-carboxy-24,25,26,27-tetranorvitamin D3  (mitochondrion)
   Genes: ''